One subsystem of reduced_model_S15 (LewisLabUCSD/iCHO3K), a genome-scale metabolic model of an organism or community that the file does not name: 993 reactions and 212 genes (part 4 of 6).

- l-isoleucine [cytosol] + l-valine [extracellular space] <-> l-valine [cytosol] + l-isoleucine [extracellular space]. Amino Acid-Polyamine-Organocation (APC) TCDB:2.A.3.8.1, encoded by Slc7a5 and Slc3a2.
- l-isoleucine [cytosol] + l-threonine [extracellular space] <-> l-threonine [cytosol] + l-isoleucine [extracellular space]. Amino Acid-Polyamine-Organocation (APC) TCDB:2.A.3.8.1, encoded by Slc7a5 and Slc3a2.
- l-isoleucine [cytosol] + l-homoserine [extracellular space] <-> l-homoserine [cytosol] + l-isoleucine [extracellular space]. Amino Acid-Polyamine-Organocation (APC) TCDB:2.A.3.8.1, encoded by Slc7a5 and Slc3a2.
- l-homoserine [cytosol] + l-serine [extracellular space] <-> l-serine [cytosol] + l-homoserine [extracellular space]. Amino Acid-Polyamine-Organocation (APC) TCDB:2.A.3.8.1, encoded by Slc7a5.
- l-homoserine [cytosol] + l-methionine [extracellular space] <-> l-methionine [cytosol] + l-homoserine [extracellular space]. Amino Acid-Polyamine-Organocation (APC) TCDB:2.A.3.8.1, encoded by Slc7a5.
- l-homoserine [cytosol] + l-tryptophan [extracellular space] <-> l-tryptophan [cytosol] + l-homoserine [extracellular space]. Amino Acid-Polyamine-Organocation (APC) TCDB:2.A.3.8.1, encoded by Slc7a5.
- l-homoserine [cytosol] + l-phenylalanine [extracellular space] <-> l-phenylalanine [cytosol] + l-homoserine [extracellular space]. Amino Acid-Polyamine-Organocation (APC) TCDB:2.A.3.8.1, encoded by Slc7a5.
- l-homoserine [cytosol] + l-tyrosine [extracellular space] <-> l-tyrosine [cytosol] + l-homoserine [extracellular space]. Amino Acid-Polyamine-Organocation (APC) TCDB:2.A.3.8.1, encoded by Slc7a5.
- l-homoserine [cytosol] + l-leucine [extracellular space] <-> l-leucine [cytosol] + l-homoserine [extracellular space]. Amino Acid-Polyamine-Organocation (APC) TCDB:2.A.3.8.1, encoded by Slc7a5 and Slc3a2.
- l-homoserine [cytosol] + l-proline [extracellular space] <-> l-proline [cytosol] + l-homoserine [extracellular space]. Amino Acid-Polyamine-Organocation (APC) TCDB:2.A.3.8.1, encoded by Slc7a5 and Slc3a2.
- l-homoserine [cytosol] + l-valine [extracellular space] <-> l-valine [cytosol] + l-homoserine [extracellular space]. Amino Acid-Polyamine-Organocation (APC) TCDB:2.A.3.8.1, encoded by Slc7a5 and Slc3a2.
- l-homoserine [cytosol] + l-threonine [extracellular space] <-> l-threonine [cytosol] + l-homoserine [extracellular space]. Amino Acid-Polyamine-Organocation (APC) TCDB:2.A.3.8.1, encoded by Slc7a5 and Slc3a2.
- l-serine [cytosol] + sodium [extracellular space] + l-homoserine [extracellular space] -> l-homoserine [cytosol] + sodium [cytosol] + l-serine [extracellular space]. Y+LAT2 Utilized transport, encoded by Slc7a6 and Slc3a2.
- l-homoserine [cytosol] + sodium [extracellular space] + l-serine [extracellular space] -> l-serine [cytosol] + sodium [cytosol] + l-homoserine [extracellular space]. Y+LAT2 Utilized transport, encoded by Slc7a6 and Slc3a2.
- l-methionine [cytosol] + sodium [extracellular space] + l-homoserine [extracellular space] -> l-homoserine [cytosol] + sodium [cytosol] + l-methionine [extracellular space]. Y+LAT2 Utilized transport, encoded by Slc7a6 and Slc3a2.
- l-homoserine [cytosol] + sodium [extracellular space] + l-methionine [extracellular space] -> l-methionine [cytosol] + sodium [cytosol] + l-homoserine [extracellular space]. Y+LAT2 Utilized transport, encoded by Slc7a6 and Slc3a2.
- l-tryptophan [cytosol] + sodium [extracellular space] + l-homoserine [extracellular space] -> l-homoserine [cytosol] + sodium [cytosol] + l-tryptophan [extracellular space]. Y+LAT2 Utilized transport, encoded by Slc7a6 and Slc3a2.
- l-homoserine [cytosol] + sodium [extracellular space] + l-tryptophan [extracellular space] -> l-tryptophan [cytosol] + sodium [cytosol] + l-homoserine [extracellular space]. Y+LAT2 Utilized transport, encoded by Slc7a6 and Slc3a2.
- l-phenylalanine [cytosol] + sodium [extracellular space] + l-homoserine [extracellular space] -> l-homoserine [cytosol] + sodium [cytosol] + l-phenylalanine [extracellular space]. Y+LAT2 Utilized transport, encoded by Slc7a6 and Slc3a2.
- l-homoserine [cytosol] + sodium [extracellular space] + l-phenylalanine [extracellular space] -> l-phenylalanine [cytosol] + sodium [cytosol] + l-homoserine [extracellular space]. Y+LAT2 Utilized transport, encoded by Slc7a6 and Slc3a2.
- l-tyrosine [cytosol] + sodium [extracellular space] + l-homoserine [extracellular space] -> l-homoserine [cytosol] + sodium [cytosol] + l-tyrosine [extracellular space]. Y+LAT2 Utilized transport, encoded by Slc7a6 and Slc3a2.
- l-homoserine [cytosol] + sodium [extracellular space] + l-tyrosine [extracellular space] -> l-tyrosine [cytosol] + sodium [cytosol] + l-homoserine [extracellular space]. Y+LAT2 Utilized transport, encoded by Slc7a6 and Slc3a2.
- l-leucine [cytosol] + sodium [extracellular space] + l-homoserine [extracellular space] -> l-homoserine [cytosol] + l-leucine [extracellular space] + sodium [cytosol]. Y+LAT2 Utilized transport, encoded by Slc7a6 and Slc3a2.
- l-homoserine [cytosol] + l-leucine [extracellular space] + sodium [extracellular space] -> l-leucine [cytosol] + sodium [cytosol] + l-homoserine [extracellular space]. Y+LAT2 Utilized transport, encoded by Slc7a6 and Slc3a2.
- l-proline [cytosol] + sodium [extracellular space] + l-homoserine [extracellular space] -> l-homoserine [cytosol] + sodium [cytosol] + l-proline [extracellular space]. Y+LAT2 Utilized transport, encoded by Slc7a6 and Slc3a2.
- l-homoserine [cytosol] + sodium [extracellular space] + l-proline [extracellular space] -> l-proline [cytosol] + sodium [cytosol] + l-homoserine [extracellular space]. Y+LAT2 Utilized transport, encoded by Slc7a6 and Slc3a2.
- l-valine [cytosol] + sodium [extracellular space] + l-homoserine [extracellular space] -> l-homoserine [cytosol] + sodium [cytosol] + l-valine [extracellular space]. Y+LAT2 Utilized transport, encoded by Slc7a6 and Slc3a2.
- l-homoserine [cytosol] + sodium [extracellular space] + l-valine [extracellular space] -> l-valine [cytosol] + sodium [cytosol] + l-homoserine [extracellular space]. Y+LAT2 Utilized transport, encoded by Slc7a6 and Slc3a2.
- l-threonine [cytosol] + sodium [extracellular space] + l-homoserine [extracellular space] -> l-homoserine [cytosol] + sodium [cytosol] + l-threonine [extracellular space]. Y+LAT2 Utilized transport, encoded by Slc7a6 and Slc3a2.
- l-homoserine [cytosol] + sodium [extracellular space] + l-threonine [extracellular space] -> l-threonine [cytosol] + sodium [cytosol] + l-homoserine [extracellular space]. Y+LAT2 Utilized transport, encoded by Slc7a6 and Slc3a2.
- l-isoleucine [cytosol] + sodium [extracellular space] + l-homoserine [extracellular space] -> l-homoserine [cytosol] + sodium [cytosol] + l-isoleucine [extracellular space]. Y+LAT2 Utilized transport, encoded by Slc7a6 and Slc3a2.
- l-homoserine [cytosol] + sodium [extracellular space] + l-isoleucine [extracellular space] -> l-isoleucine [cytosol] + sodium [cytosol] + l-homoserine [extracellular space]. Y+LAT2 Utilized transport, encoded by Slc7a6 and Slc3a2.
- l-lysinium(1+) [cytosol] + sodium [extracellular space] + l-homoserine [extracellular space] -> l-homoserine [cytosol] + sodium [cytosol] + l-lysinium(1+) [extracellular space]. Y+LAT2 Utilized transport, encoded by Slc7a6 and Slc3a2.
- l-homoserine [cytosol] + l-lysinium(1+) [extracellular space] -> l-lysinium(1+) [cytosol] + l-homoserine [extracellular space]. Amino Acid-Polyamine-Organocation (APC) TCDB:2.A.3.8.15, encoded by (Slc7a6 or Slc7a9) and Slc3a2.
- ornithine [cytosol] + sodium [extracellular space] + l-homoserine [extracellular space] -> ornithine [extracellular space] + l-homoserine [cytosol] + sodium [cytosol]. Y+LAT2 Utilized transport, encoded by Slc7a6 and Slc3a2.
- l-homoserine [cytosol] + l-argininium(1+) [extracellular space] -> l-argininium(1+) [cytosol] + l-homoserine [extracellular space]. Amino Acid-Polyamine-Organocation (APC) TCDB:2.A.3.8.15, encoded by (Slc7a6 or Slc7a9) and Slc3a2.
- l-histidine [cytosol] + sodium [extracellular space] + l-homoserine [extracellular space] -> l-homoserine [cytosol] + sodium [cytosol] + l-histidine [extracellular space]. Y+LAT2 Utilized transport, encoded by Slc7a6 and Slc3a2.
- l-serine [cytosol] + l-histidine [extracellular space] -> l-histidine [cytosol] + l-serine [extracellular space]. Amino Acid-Polyamine-Organocation (APC) TCDB:2.A.3.8.15, encoded by (Slc7a6 or Slc7a9) and Slc3a2.
- l-histidine [cytosol] + sodium [extracellular space] + l-alanine [extracellular space] -> l-alanine [cytosol] + sodium [cytosol] + l-histidine [extracellular space]. Y+LAT2 Utilized transport, encoded by Slc7a6 and Slc3a2.
- l-methionine [cytosol] + l-histidine [extracellular space] -> l-histidine [cytosol] + l-methionine [extracellular space]. Amino Acid-Polyamine-Organocation (APC) TCDB:2.A.3.8.15, encoded by (Slc7a6 or Slc7a9) and Slc3a2.
- l-histidine [cytosol] + sodium [extracellular space] + l-serine [extracellular space] -> l-serine [cytosol] + sodium [cytosol] + l-histidine [extracellular space]. Y+LAT2 Utilized transport, encoded by Slc7a6 and Slc3a2.
- l-tryptophan [cytosol] + l-histidine [extracellular space] -> l-histidine [cytosol] + l-tryptophan [extracellular space]. Amino Acid-Polyamine-Organocation (APC) TCDB:2.A.3.8.15, encoded by (Slc7a6 or Slc7a9) and Slc3a2.
- l-histidine [cytosol] + sodium [extracellular space] + l-methionine [extracellular space] -> l-methionine [cytosol] + sodium [cytosol] + l-histidine [extracellular space]. Y+LAT2 Utilized transport, encoded by Slc7a6 and Slc3a2.
- l-tyrosine [cytosol] + l-histidine [extracellular space] -> l-histidine [cytosol] + l-tyrosine [extracellular space]. Amino Acid-Polyamine-Organocation (APC) TCDB:2.A.3.8.15, encoded by (Slc7a6 or Slc7a9) and Slc3a2.
- l-histidine [cytosol] + sodium [extracellular space] + l-tryptophan [extracellular space] -> l-tryptophan [cytosol] + sodium [cytosol] + l-histidine [extracellular space]. Y+LAT2 Utilized transport, encoded by Slc7a6 and Slc3a2.
- l-leucine [cytosol] + l-histidine [extracellular space] -> l-histidine [cytosol] + l-leucine [extracellular space]. Amino Acid-Polyamine-Organocation (APC) TCDB:2.A.3.8.15, encoded by (Slc7a6 or Slc7a9) and Slc3a2.
- l-histidine [cytosol] + sodium [extracellular space] + l-phenylalanine [extracellular space] -> l-phenylalanine [cytosol] + sodium [cytosol] + l-histidine [extracellular space]. Y+LAT2 Utilized transport, encoded by Slc7a6 and Slc3a2.
- l-proline [cytosol] + l-histidine [extracellular space] -> l-histidine [cytosol] + l-proline [extracellular space]. Amino Acid-Polyamine-Organocation (APC) TCDB:2.A.3.8.15, encoded by (Slc7a6 or Slc7a9) and Slc3a2.
- l-histidine [cytosol] + sodium [extracellular space] + l-tyrosine [extracellular space] -> l-tyrosine [cytosol] + sodium [cytosol] + l-histidine [extracellular space]. Y+LAT2 Utilized transport, encoded by Slc7a6 and Slc3a2.
- l-valine [cytosol] + l-histidine [extracellular space] -> l-histidine [cytosol] + l-valine [extracellular space]. Amino Acid-Polyamine-Organocation (APC) TCDB:2.A.3.8.15, encoded by (Slc7a6 or Slc7a9) and Slc3a2.
- l-histidine [cytosol] + l-leucine [extracellular space] + sodium [extracellular space] -> l-leucine [cytosol] + sodium [cytosol] + l-histidine [extracellular space]. Y+LAT2 Utilized transport, encoded by Slc7a6 and Slc3a2.
- l-threonine [cytosol] + l-histidine [extracellular space] -> l-histidine [cytosol] + l-threonine [extracellular space]. Amino Acid-Polyamine-Organocation (APC) TCDB:2.A.3.8.15, encoded by (Slc7a6 or Slc7a9) and Slc3a2.
- l-histidine [cytosol] + sodium [extracellular space] + l-proline [extracellular space] -> l-proline [cytosol] + sodium [cytosol] + l-histidine [extracellular space]. Y+LAT2 Utilized transport, encoded by Slc7a6 and Slc3a2.
- l-homoserine [cytosol] + l-histidine [extracellular space] -> l-histidine [cytosol] + l-homoserine [extracellular space]. Amino Acid-Polyamine-Organocation (APC) TCDB:2.A.3.8.15, encoded by (Slc7a6 or Slc7a9) and Slc3a2.
- l-histidine [cytosol] + sodium [extracellular space] + l-valine [extracellular space] -> l-valine [cytosol] + sodium [cytosol] + l-histidine [extracellular space]. Y+LAT2 Utilized transport, encoded by Slc7a6 and Slc3a2.
- l-isoleucine [cytosol] + l-histidine [extracellular space] -> l-histidine [cytosol] + l-isoleucine [extracellular space]. Amino Acid-Polyamine-Organocation (APC) TCDB:2.A.3.8.15, encoded by (Slc7a6 or Slc7a9) and Slc3a2.
- l-histidine [cytosol] + sodium [extracellular space] + l-threonine [extracellular space] -> l-threonine [cytosol] + sodium [cytosol] + l-histidine [extracellular space]. Y+LAT2 Utilized transport, encoded by Slc7a6 and Slc3a2.
- l-threonine [cytosol] + sodium [extracellular space] + l-serine [extracellular space] -> l-serine [cytosol] + sodium [cytosol] + l-threonine [extracellular space]. L-serine/L-threonine Na-dependent exchange (Ser-L in), encoded by Slc1a5.
- l-serine [cytosol] + sodium [extracellular space] + l-threonine [extracellular space] -> l-threonine [cytosol] + sodium [cytosol] + l-serine [extracellular space]. L-serine/L-threonine Na-dependent exchange (Thr-L in), encoded by Slc1a5.
- sodium [extracellular space] + l-serine [extracellular space] -> l-serine [cytosol] + sodium [cytosol]. L-serine via sodium symport, encoded by Slc38a1 or Slc38a2 or Slc38a4.
- l-methionine [cytosol] + l-serine [extracellular space] <-> l-serine [cytosol] + l-methionine [extracellular space]. Amino Acid-Polyamine-Organocation (APC) TCDB:2.A.3.8.1, encoded by Slc7a5.
- sodium [extracellular space] + l-methionine [extracellular space] -> l-methionine [cytosol] + sodium [cytosol]. L-methionine transport in via sodium symport, encoded by Slc38a1 or Slc38a2 or Slc38a4.
- l-tryptophan [cytosol] + l-methionine [extracellular space] <-> l-methionine [cytosol] + l-tryptophan [extracellular space]. Amino Acid-Polyamine-Organocation (APC) TCDB:2.A.3.8.1, encoded by Slc7a5.
- l-tyrosine [cytosol] + l-methionine [extracellular space] <-> l-methionine [cytosol] + l-tyrosine [extracellular space]. Amino Acid-Polyamine-Organocation (APC) TCDB:2.A.3.8.1, encoded by Slc7a5.
- l-proline [cytosol] + l-methionine [extracellular space] <-> l-methionine [cytosol] + l-proline [extracellular space]. Amino Acid-Polyamine-Organocation (APC) TCDB:2.A.3.8.1, encoded by Slc7a5.
- l-valine [cytosol] + l-methionine [extracellular space] <-> l-methionine [cytosol] + l-valine [extracellular space]. Amino Acid-Polyamine-Organocation (APC) TCDB:2.A.3.8.1, encoded by Slc7a5.
- l-threonine [cytosol] + l-methionine [extracellular space] <-> l-methionine [cytosol] + l-threonine [extracellular space]. Amino Acid-Polyamine-Organocation (APC) TCDB:2.A.3.8.1, encoded by Slc7a5.
- l-methionine [cytosol] + sodium [extracellular space] + l-serine [extracellular space] -> l-serine [cytosol] + sodium [cytosol] + l-methionine [extracellular space]. Y+LAT2 Utilized transport, encoded by Slc7a6 and Slc3a2.
- l-serine [cytosol] + sodium [extracellular space] + l-methionine [extracellular space] -> l-methionine [cytosol] + sodium [cytosol] + l-serine [extracellular space]. Y+LAT2 Utilized transport, encoded by Slc7a6 and Slc3a2.
- l-methionine [cytosol] + sodium [extracellular space] + l-tryptophan [extracellular space] -> l-tryptophan [cytosol] + sodium [cytosol] + l-methionine [extracellular space]. Y+LAT2 Utilized transport, encoded by Slc7a6 and Slc3a2.
- l-tryptophan [cytosol] + sodium [extracellular space] + l-methionine [extracellular space] -> l-methionine [cytosol] + sodium [cytosol] + l-tryptophan [extracellular space]. Y+LAT2 Utilized transport, encoded by Slc7a6 and Slc3a2.
- l-methionine [cytosol] + sodium [extracellular space] + l-phenylalanine [extracellular space] -> l-phenylalanine [cytosol] + sodium [cytosol] + l-methionine [extracellular space]. Y+LAT2 Utilized transport, encoded by Slc7a6 and Slc3a2.
- l-phenylalanine [cytosol] + sodium [extracellular space] + l-methionine [extracellular space] -> l-methionine [cytosol] + sodium [cytosol] + l-phenylalanine [extracellular space]. Y+LAT2 Utilized transport, encoded by Slc7a6 and Slc3a2.
- l-methionine [cytosol] + sodium [extracellular space] + l-tyrosine [extracellular space] -> l-tyrosine [cytosol] + sodium [cytosol] + l-methionine [extracellular space]. Y+LAT2 Utilized transport, encoded by Slc7a6 and Slc3a2.
- l-tyrosine [cytosol] + sodium [extracellular space] + l-methionine [extracellular space] -> l-methionine [cytosol] + sodium [cytosol] + l-tyrosine [extracellular space]. Y+LAT2 Utilized transport, encoded by Slc7a6 and Slc3a2.
- l-methionine [cytosol] + l-leucine [extracellular space] + sodium [extracellular space] -> l-leucine [cytosol] + sodium [cytosol] + l-methionine [extracellular space]. Y+LAT2 Utilized transport, encoded by Slc7a6 and Slc3a2.
- l-leucine [cytosol] + l-valine [extracellular space] <-> l-valine [cytosol] + l-leucine [extracellular space]. transport of L-Valine by LAT1 in association with 4F2hc, across the apical surface of the memebranes and Amino Acid-Polyamine-Organocation (APC) TCDB:2.A.3.8.1, encoded by Slc7a5 and Slc3a2.
- l-leucine [extracellular space] + sodium [extracellular space] -> l-leucine [cytosol] + sodium [cytosol]. L-leucine transport in via sodium symport, encoded by Slc38a2.
- l-leucine [cytosol] + l-serine [extracellular space] <-> l-serine [cytosol] + l-leucine [extracellular space]. Amino Acid-Polyamine-Organocation (APC) TCDB:2.A.3.8.1, encoded by Slc7a5.
- l-leucine [cytosol] + l-tryptophan [extracellular space] <-> l-tryptophan [cytosol] + l-leucine [extracellular space]. Amino Acid-Polyamine-Organocation (APC) TCDB:2.A.3.8.1, encoded by Slc7a5.
- l-leucine [cytosol] + l-phenylalanine [extracellular space] <-> l-phenylalanine [cytosol] + l-leucine [extracellular space]. Amino Acid-Polyamine-Organocation (Apc) Tcdb:2.A.3.8.1, encoded by Slc7a5.
- l-leucine [cytosol] + l-tyrosine [extracellular space] <-> l-tyrosine [cytosol] + l-leucine [extracellular space]. Amino Acid-Polyamine-Organocation (APC) TCDB:2.A.3.8.1, encoded by Slc7a5.
- l-proline [cytosol] + l-leucine [extracellular space] <-> l-leucine [cytosol] + l-proline [extracellular space]. Amino Acid-Polyamine-Organocation (APC) TCDB:2.A.3.8.1, encoded by Slc7a5 and Slc3a2.
- l-valine [cytosol] + l-leucine [extracellular space] <-> l-leucine [cytosol] + l-valine [extracellular space]. Amino Acid-Polyamine-Organocation (Apc) Tcdb:2.A.3.8.1, encoded by Slc7a5.
- l-threonine [cytosol] + l-leucine [extracellular space] <-> l-leucine [cytosol] + l-threonine [extracellular space]. Amino Acid-Polyamine-Organocation (APC) TCDB:2.A.3.8.1, encoded by Slc7a5 and Slc3a2.
- l-leucine [cytosol] + sodium [extracellular space] + l-serine [extracellular space] -> l-serine [cytosol] + l-leucine [extracellular space] + sodium [cytosol]. Y+LAT2 Utilized transport, encoded by Slc7a6 and Slc3a2.
- l-serine [cytosol] + l-leucine [extracellular space] + sodium [extracellular space] -> l-leucine [cytosol] + sodium [cytosol] + l-serine [extracellular space]. Y+LAT2 Utilized transport, encoded by Slc7a6 and Slc3a2.
- l-leucine [cytosol] + sodium [extracellular space] + l-methionine [extracellular space] -> l-methionine [cytosol] + l-leucine [extracellular space] + sodium [cytosol]. Y+LAT2 Utilized transport, encoded by Slc7a6 and Slc3a2.
- l-tryptophan [cytosol] + l-leucine [extracellular space] + sodium [extracellular space] -> l-leucine [cytosol] + sodium [cytosol] + l-tryptophan [extracellular space]. Y+LAT2 Utilized transport, encoded by Slc7a6 and Slc3a2.
- l-leucine [cytosol] + sodium [extracellular space] + l-tryptophan [extracellular space] -> l-tryptophan [cytosol] + l-leucine [extracellular space] + sodium [cytosol]. Y+LAT2 Utilized transport, encoded by Slc7a6 and Slc3a2.
- l-phenylalanine [cytosol] + l-leucine [extracellular space] + sodium [extracellular space] -> l-leucine [cytosol] + sodium [cytosol] + l-phenylalanine [extracellular space]. Y+LAT2 Utilized transport, encoded by Slc7a6 and Slc3a2.
- l-leucine [cytosol] + sodium [extracellular space] + l-phenylalanine [extracellular space] -> l-phenylalanine [cytosol] + l-leucine [extracellular space] + sodium [cytosol]. Y+LAT2 Utilized transport, encoded by Slc7a6 and Slc3a2.
- l-tyrosine [cytosol] + l-leucine [extracellular space] + sodium [extracellular space] -> l-leucine [cytosol] + sodium [cytosol] + l-tyrosine [extracellular space]. Y+LAT2 Utilized transport, encoded by Slc7a6 and Slc3a2.
- l-leucine [cytosol] + sodium [extracellular space] + l-tyrosine [extracellular space] -> l-tyrosine [cytosol] + l-leucine [extracellular space] + sodium [cytosol]. Y+LAT2 Utilized transport, encoded by Slc7a6 and Slc3a2.
- l-proline [cytosol] + l-leucine [extracellular space] + sodium [extracellular space] -> l-leucine [cytosol] + sodium [cytosol] + l-proline [extracellular space]. Y+LAT2 Utilized transport, encoded by Slc7a6 and Slc3a2.
- l-leucine [cytosol] + sodium [extracellular space] + l-proline [extracellular space] -> l-proline [cytosol] + l-leucine [extracellular space] + sodium [cytosol]. Y+LAT2 Utilized transport, encoded by Slc7a6 and Slc3a2.
- l-valine [cytosol] + l-leucine [extracellular space] + sodium [extracellular space] -> l-leucine [cytosol] + sodium [cytosol] + l-valine [extracellular space]. Y+LAT2 Utilized transport, encoded by Slc7a6 and Slc3a2.
- l-leucine [cytosol] + sodium [extracellular space] + l-valine [extracellular space] -> l-valine [cytosol] + l-leucine [extracellular space] + sodium [cytosol]. Y+LAT2 Utilized transport, encoded by Slc7a6 and Slc3a2.
- l-threonine [cytosol] + l-leucine [extracellular space] + sodium [extracellular space] -> l-leucine [cytosol] + sodium [cytosol] + l-threonine [extracellular space]. Y+LAT2 Utilized transport, encoded by Slc7a6 and Slc3a2.
- l-leucine [cytosol] + sodium [extracellular space] + l-threonine [extracellular space] -> l-threonine [cytosol] + l-leucine [extracellular space] + sodium [cytosol]. Y+LAT2 Utilized transport, encoded by Slc7a6 and Slc3a2.
- l-isoleucine [cytosol] + l-leucine [extracellular space] + sodium [extracellular space] -> l-leucine [cytosol] + sodium [cytosol] + l-isoleucine [extracellular space]. Y+LAT2 Utilized transport, encoded by Slc7a6 and Slc3a2.
- l-serine [cytosol] + sodium [extracellular space] + l-isoleucine [extracellular space] -> l-isoleucine [cytosol] + sodium [cytosol] + l-serine [extracellular space]. Y+LAT2 Utilized transport, encoded by Slc7a6 and Slc3a2.
- l-isoleucine [cytosol] + sodium [extracellular space] + l-serine [extracellular space] -> l-serine [cytosol] + sodium [cytosol] + l-isoleucine [extracellular space]. Y+LAT2 Utilized transport, encoded by Slc7a6 and Slc3a2.
- l-methionine [cytosol] + sodium [extracellular space] + l-isoleucine [extracellular space] -> l-isoleucine [cytosol] + sodium [cytosol] + l-methionine [extracellular space]. Y+LAT2 Utilized transport, encoded by Slc7a6 and Slc3a2.
- l-isoleucine [cytosol] + sodium [extracellular space] + l-methionine [extracellular space] -> l-methionine [cytosol] + sodium [cytosol] + l-isoleucine [extracellular space]. Y+LAT2 Utilized transport, encoded by Slc7a6 and Slc3a2.
- l-tryptophan [cytosol] + sodium [extracellular space] + l-isoleucine [extracellular space] -> l-isoleucine [cytosol] + sodium [cytosol] + l-tryptophan [extracellular space]. Y+LAT2 Utilized transport, encoded by Slc7a6 and Slc3a2.
- l-isoleucine [cytosol] + sodium [extracellular space] + l-tryptophan [extracellular space] -> l-tryptophan [cytosol] + sodium [cytosol] + l-isoleucine [extracellular space]. Y+LAT2 Utilized transport, encoded by Slc7a6 and Slc3a2.
- l-phenylalanine [cytosol] + sodium [extracellular space] + l-isoleucine [extracellular space] -> l-isoleucine [cytosol] + sodium [cytosol] + l-phenylalanine [extracellular space]. Y+LAT2 Utilized transport, encoded by Slc7a6 and Slc3a2.
- l-isoleucine [cytosol] + sodium [extracellular space] + l-phenylalanine [extracellular space] -> l-phenylalanine [cytosol] + sodium [cytosol] + l-isoleucine [extracellular space]. Y+LAT2 Utilized transport, encoded by Slc7a6 and Slc3a2.
- l-tyrosine [cytosol] + sodium [extracellular space] + l-isoleucine [extracellular space] -> l-isoleucine [cytosol] + sodium [cytosol] + l-tyrosine [extracellular space]. Y+LAT2 Utilized transport, encoded by Slc7a6 and Slc3a2.
- l-isoleucine [cytosol] + sodium [extracellular space] + l-tyrosine [extracellular space] -> l-tyrosine [cytosol] + sodium [cytosol] + l-isoleucine [extracellular space]. Y+LAT2 Utilized transport, encoded by Slc7a6 and Slc3a2.
- l-leucine [cytosol] + sodium [extracellular space] + l-isoleucine [extracellular space] -> l-isoleucine [cytosol] + l-leucine [extracellular space] + sodium [cytosol]. Y+LAT2 Utilized transport, encoded by Slc7a6 and Slc3a2.
- l-isoleucine [cytosol] + sodium [extracellular space] + l-proline [extracellular space] -> l-proline [cytosol] + sodium [cytosol] + l-isoleucine [extracellular space]. Y+LAT2 Utilized transport, encoded by Slc7a6 and Slc3a2.
- l-proline [cytosol] + sodium [extracellular space] + l-isoleucine [extracellular space] -> l-isoleucine [cytosol] + sodium [cytosol] + l-proline [extracellular space]. Y+LAT2 Utilized transport, encoded by Slc7a6 and Slc3a2.
- l-isoleucine [cytosol] + sodium [extracellular space] + l-valine [extracellular space] -> l-valine [cytosol] + sodium [cytosol] + l-isoleucine [extracellular space]. Y+LAT2 Utilized transport, encoded by Slc7a6 and Slc3a2.
- l-valine [cytosol] + sodium [extracellular space] + l-isoleucine [extracellular space] -> l-isoleucine [cytosol] + sodium [cytosol] + l-valine [extracellular space]. Y+LAT2 Utilized transport, encoded by Slc7a6 and Slc3a2.
- l-isoleucine [cytosol] + sodium [extracellular space] + l-threonine [extracellular space] -> l-threonine [cytosol] + sodium [cytosol] + l-isoleucine [extracellular space]. Y+LAT2 Utilized transport, encoded by Slc7a6 and Slc3a2.
- l-threonine [cytosol] + sodium [extracellular space] + l-isoleucine [extracellular space] -> l-isoleucine [cytosol] + sodium [cytosol] + l-threonine [extracellular space]. Y+LAT2 Utilized transport, encoded by Slc7a6 and Slc3a2.
- l-isoleucine [cytosol] + l-lysinium(1+) [extracellular space] -> l-lysinium(1+) [cytosol] + l-isoleucine [extracellular space]. Amino Acid-Polyamine-Organocation (APC) TCDB:2.A.3.8.15, encoded by (Slc7a6 or Slc7a9) and Slc3a2.
- l-lysinium(1+) [cytosol] + sodium [extracellular space] + l-isoleucine [extracellular space] -> l-isoleucine [cytosol] + sodium [cytosol] + l-lysinium(1+) [extracellular space]. Y+LAT2 Utilized transport, encoded by Slc7a6 and Slc3a2.
- l-isoleucine [cytosol] + l-argininium(1+) [extracellular space] -> l-argininium(1+) [cytosol] + l-isoleucine [extracellular space]. Amino Acid-Polyamine-Organocation (APC) TCDB:2.A.3.8.15, encoded by (Slc7a6 or Slc7a9) and Slc3a2.
- ornithine [cytosol] + sodium [extracellular space] + l-isoleucine [extracellular space] -> ornithine [extracellular space] + l-isoleucine [cytosol] + sodium [cytosol]. Y+LAT2 Utilized transport, encoded by Slc7a6 and Slc3a2.
- ornithine [extracellular space] + l-isoleucine [cytosol] -> ornithine [cytosol] + l-isoleucine [extracellular space]. Amino Acid-Polyamine-Organocation (APC) TCDB:2.A.3.8.15, encoded by (Slc7a6 or Slc7a9) and Slc3a2.
- l-histidine [cytosol] + sodium [extracellular space] + l-isoleucine [extracellular space] -> l-isoleucine [cytosol] + sodium [cytosol] + l-histidine [extracellular space]. Y+LAT2 Utilized transport, encoded by Slc7a6 and Slc3a2.
- l-citrulline [cytosol] + sodium [extracellular space] + l-isoleucine [extracellular space] -> l-isoleucine [cytosol] + sodium [cytosol] + l-citrulline [extracellular space]. Y+LAT2 Utilized transport, encoded by Slc7a6 and Slc3a2.
- ornithine [cytosol] + sodium [extracellular space] + l-serine [extracellular space] -> ornithine [extracellular space] + l-serine [cytosol] + sodium [cytosol]. Y+LAT2 Utilized transport, encoded by Slc7a6 and Slc3a2.
- ornithine [cytosol] + l-leucine [extracellular space] + sodium [extracellular space] <-> ornithine [extracellular space] + l-leucine [cytosol] + sodium [cytosol]. Y+LAT1 Utilized transport, encoded by Slc7a7 and Slc3a2.
- ornithine [extracellular space] + l-serine [cytosol] -> ornithine [cytosol] + l-serine [extracellular space]. Amino Acid-Polyamine-Organocation (APC) TCDB:2.A.3.8.15, encoded by (Slc7a6 or Slc7a9) and Slc3a2.
- ornithine [cytosol] + sodium [extracellular space] + l-methionine [extracellular space] -> ornithine [extracellular space] + l-methionine [cytosol] + sodium [cytosol]. Y+LAT2 Utilized transport, encoded by Slc7a6 and Slc3a2.
- l-methionine [cytosol] + sodium [extracellular space] + l-proline [extracellular space] -> l-proline [cytosol] + sodium [cytosol] + l-methionine [extracellular space]. Y+LAT2 Utilized transport, encoded by Slc7a6 and Slc3a2.
- l-proline [cytosol] + sodium [extracellular space] + l-methionine [extracellular space] -> l-methionine [cytosol] + sodium [cytosol] + l-proline [extracellular space]. Y+LAT2 Utilized transport, encoded by Slc7a6 and Slc3a2.
- l-methionine [cytosol] + sodium [extracellular space] + l-valine [extracellular space] -> l-valine [cytosol] + sodium [cytosol] + l-methionine [extracellular space]. Y+LAT2 Utilized transport, encoded by Slc7a6 and Slc3a2.
- l-valine [cytosol] + sodium [extracellular space] + l-methionine [extracellular space] -> l-methionine [cytosol] + sodium [cytosol] + l-valine [extracellular space]. Y+LAT2 Utilized transport, encoded by Slc7a6 and Slc3a2.
- l-methionine [cytosol] + sodium [extracellular space] + l-threonine [extracellular space] -> l-threonine [cytosol] + sodium [cytosol] + l-methionine [extracellular space]. Y+LAT2 Utilized transport, encoded by Slc7a6 and Slc3a2.
- l-threonine [cytosol] + sodium [extracellular space] + l-methionine [extracellular space] -> l-methionine [cytosol] + sodium [cytosol] + l-threonine [extracellular space]. Y+LAT2 Utilized transport, encoded by Slc7a6 and Slc3a2.
- ornithine [extracellular space] + l-methionine [cytosol] -> ornithine [cytosol] + l-methionine [extracellular space]. Amino Acid-Polyamine-Organocation (APC) TCDB:2.A.3.8.15, encoded by (Slc7a6 or Slc7a9) and Slc3a2.
- ornithine [cytosol] + sodium [extracellular space] + l-tryptophan [extracellular space] -> ornithine [extracellular space] + l-tryptophan [cytosol] + sodium [cytosol]. Y+LAT2 Utilized transport, encoded by Slc7a6 and Slc3a2.
- ornithine [extracellular space] + l-tryptophan [cytosol] -> ornithine [cytosol] + l-tryptophan [extracellular space]. Amino Acid-Polyamine-Organocation (APC) TCDB:2.A.3.8.15, encoded by (Slc7a6 or Slc7a9) and Slc3a2.
- ornithine [cytosol] + sodium [extracellular space] + l-phenylalanine [extracellular space] -> ornithine [extracellular space] + l-phenylalanine [cytosol] + sodium [cytosol]. Y+LAT2 Utilized transport, encoded by Slc7a6 and Slc3a2.
- ornithine [extracellular space] + l-phenylalanine [cytosol] -> ornithine [cytosol] + l-phenylalanine [extracellular space]. Amino Acid-Polyamine-Organocation (APC) TCDB:2.A.3.8.15, encoded by (Slc7a6 or Slc7a9) and Slc3a2.
- ornithine [cytosol] + sodium [extracellular space] + l-tyrosine [extracellular space] -> ornithine [extracellular space] + l-tyrosine [cytosol] + sodium [cytosol]. Y+LAT2 Utilized transport, encoded by Slc7a6 and Slc3a2.
- ornithine [extracellular space] + l-tyrosine [cytosol] -> ornithine [cytosol] + l-tyrosine [extracellular space]. Amino Acid-Polyamine-Organocation (APC) TCDB:2.A.3.8.15, encoded by (Slc7a6 or Slc7a9) and Slc3a2.
- ornithine [cytosol] + sodium [extracellular space] + l-proline [extracellular space] -> ornithine [extracellular space] + l-proline [cytosol] + sodium [cytosol]. Y+LAT2 Utilized transport, encoded by Slc7a6 and Slc3a2.
- ornithine [extracellular space] + l-proline [cytosol] -> ornithine [cytosol] + l-proline [extracellular space]. Amino Acid-Polyamine-Organocation (APC) TCDB:2.A.3.8.15, encoded by (Slc7a6 or Slc7a9) and Slc3a2.
- ornithine [cytosol] + sodium [extracellular space] + l-valine [extracellular space] -> ornithine [extracellular space] + l-valine [cytosol] + sodium [cytosol]. Y+LAT2 Utilized transport, encoded by Slc7a6 and Slc3a2.
- ornithine [extracellular space] + l-valine [cytosol] -> ornithine [cytosol] + l-valine [extracellular space]. Amino Acid-Polyamine-Organocation (APC) TCDB:2.A.3.8.15, encoded by (Slc7a6 or Slc7a9) and Slc3a2.
- ornithine [cytosol] + sodium [extracellular space] + l-threonine [extracellular space] -> ornithine [extracellular space] + l-threonine [cytosol] + sodium [cytosol]. Y+LAT2 Utilized transport, encoded by Slc7a6 and Slc3a2.
- ornithine [extracellular space] + l-threonine [cytosol] -> ornithine [cytosol] + l-threonine [extracellular space]. Amino Acid-Polyamine-Organocation (APC) TCDB:2.A.3.8.15, encoded by (Slc7a6 or Slc7a9) and Slc3a2.
- sodium [extracellular space] + l-threonine [extracellular space] -> l-threonine [cytosol] + sodium [cytosol]. L-threonine via sodium symport, encoded by Slc38a1 or Slc38a2 or Slc38a4.
- l-threonine [cytosol] + l-serine [extracellular space] <-> l-serine [cytosol] + l-threonine [extracellular space]. Amino Acid-Polyamine-Organocation (APC) TCDB:2.A.3.8.1, encoded by Slc7a5.
- l-tryptophan [cytosol] + l-serine [extracellular space] <-> l-serine [cytosol] + l-tryptophan [extracellular space]. Amino Acid-Polyamine-Organocation (APC) TCDB:2.A.3.8.1, encoded by Slc7a5.
- l-tyrosine [cytosol] + l-serine [extracellular space] <-> l-serine [cytosol] + l-tyrosine [extracellular space]. Amino Acid-Polyamine-Organocation (APC) TCDB:2.A.3.8.1, encoded by Slc7a5.
- l-proline [cytosol] + l-serine [extracellular space] <-> l-serine [cytosol] + l-proline [extracellular space]. Amino Acid-Polyamine-Organocation (APC) TCDB:2.A.3.8.1, encoded by Slc7a5.
- sodium [extracellular space] + l-proline [extracellular space] -> l-proline [cytosol] + sodium [cytosol]. Na+/Proline-L symporter, encoded by Slc38a1 or Slc38a2 or Slc38a4.
- l-proline [cytosol] + l-tryptophan [extracellular space] <-> l-tryptophan [cytosol] + l-proline [extracellular space]. Amino Acid-Polyamine-Organocation (APC) TCDB:2.A.3.8.1, encoded by Slc7a5.
- l-proline [cytosol] + l-phenylalanine [extracellular space] <-> l-phenylalanine [cytosol] + l-proline [extracellular space]. Amino Acid-Polyamine-Organocation (APC) TCDB:2.A.3.8.1, encoded by Slc7a5.
- l-tyrosine [cytosol] + l-phenylalanine [extracellular space] <-> l-phenylalanine [cytosol] + l-tyrosine [extracellular space]. Amino Acid-Polyamine-Organocation (Apc) Tcdb:2.A.3.8.1, encoded by Slc7a5.
- l-valine [cytosol] + l-phenylalanine [extracellular space] <-> l-phenylalanine [cytosol] + l-valine [extracellular space]. Amino Acid-Polyamine-Organocation (Apc) Tcdb:2.A.3.8.1, encoded by Slc7a5.
- l-threonine [cytosol] + l-phenylalanine [extracellular space] <-> l-phenylalanine [cytosol] + l-threonine [extracellular space]. Amino Acid-Polyamine-Organocation (Apc) Tcdb:2.A.3.8.1, encoded by Slc7a5.
- l-phenylalanine [cytosol] + sodium [extracellular space] + l-serine [extracellular space] -> l-serine [cytosol] + sodium [cytosol] + l-phenylalanine [extracellular space]. Y+LAT2 Utilized transport, encoded by Slc7a6 and Slc3a2.
- sodium [extracellular space] + l-phenylalanine [extracellular space] -> l-phenylalanine [cytosol] + sodium [cytosol]. L-phenylalanine transport in via sodium symport, encoded by Slc38a2.
- l-phenylalanine [cytosol] + sodium [extracellular space] + l-tryptophan [extracellular space] -> l-tryptophan [cytosol] + sodium [cytosol] + l-phenylalanine [extracellular space]. Y+LAT2 Utilized transport, encoded by Slc7a6 and Slc3a2.
- l-serine [cytosol] + sodium [extracellular space] + l-phenylalanine [extracellular space] -> l-phenylalanine [cytosol] + sodium [cytosol] + l-serine [extracellular space]. Y+LAT2 Utilized transport, encoded by Slc7a6 and Slc3a2.
- l-phenylalanine [cytosol] + sodium [extracellular space] + l-tyrosine [extracellular space] -> l-tyrosine [cytosol] + sodium [cytosol] + l-phenylalanine [extracellular space]. Y+LAT2 Utilized transport, encoded by Slc7a6 and Slc3a2.
- l-tryptophan [cytosol] + sodium [extracellular space] + l-phenylalanine [extracellular space] -> l-phenylalanine [cytosol] + sodium [cytosol] + l-tryptophan [extracellular space]. Y+LAT2 Utilized transport, encoded by Slc7a6 and Slc3a2.
- l-phenylalanine [cytosol] + sodium [extracellular space] + l-proline [extracellular space] -> l-proline [cytosol] + sodium [cytosol] + l-phenylalanine [extracellular space]. Y+LAT2 Utilized transport, encoded by Slc7a6 and Slc3a2.
- l-tyrosine [cytosol] + sodium [extracellular space] + l-phenylalanine [extracellular space] -> l-phenylalanine [cytosol] + sodium [cytosol] + l-tyrosine [extracellular space]. Y+LAT2 Utilized transport, encoded by Slc7a6 and Slc3a2.
- l-phenylalanine [cytosol] + sodium [extracellular space] + l-valine [extracellular space] -> l-valine [cytosol] + sodium [cytosol] + l-phenylalanine [extracellular space]. Y+LAT2 Utilized transport, encoded by Slc7a6 and Slc3a2.

Subsystem: TRANSPORT, EXTRACELLULAR